Valine, leucine and isoleucine degradation in Burkholderia mallei ATCC 23344
Subsystem of KBase model GCF_000011705.1, a genome-scale metabolic model of Burkholderia mallei ATCC 23344. It holds 20 reactions and 26 genes.
The model file names no subsystems; reactions are grouped by the subsystem or pathway that their identifiers have in BiGG, VMH, KEGG or MetaCyc, so a group may be only a fragment of its pathway.

1. (2S,3S)-3-hydroxy-2-methylbutanoyl-CoA:NAD+ oxidoreductase, EC 1.1.1.178, 1.1.1.35
   NAD + 2-methyl-3-hydroxy-butyryl-CoA <=> NADH + H+ + 2-Methylacetoacetyl-CoA  (cytosol)
   Genes: BMA0198 and BMA3041 and BMA3234 and BMA1438 and BMAA0492 and BMA0380
   KEGG R04203

2. acetyl-CoA:propanoyl-CoA 2-C-acetyltransferase, EC 2.3.1.16, 2.3.1.9
   Acetyl-CoA + Propionyl-CoA <=> CoA + 2-Methylacetoacetyl-CoA  (cytosol)
   Genes: BMA1321 and BMA1436 and BMA1316 and BMA0199 and BMA0096
   KEGG R00927

3. 2-methylpropanoyl-CoA:enzyme N6-(dihydrolipoyl)lysine S-(2-methylpropanoyl)transferase, EC 2.3.1.168
   Dihydrolipoamide + Isobutyryl-CoA <=> CoA + S-(2-Methylpropionyl)-dihydrolipoamide  (cytosol)
   Genes: BMAA2011
   KEGG R02662

4. rxn07431, EC 1.2.4.4
   Lipoamide + 2-Methyl-1-hydroxypropyl-TPP <=> TPP + S-(2-Methylpropionyl)-dihydrolipoamide  (cytosol)
   Genes: BMAA2013 and BMAA2012
   KEGG R07600

5. rxn07434, EC 1.2.4.4
   TPP + H+ + 3MOP => CO2 + 2-Methyl-1-hydroxybutyl-TPP  (cytosol)
   Genes: BMAA2013 and BMAA2012
   KEGG R07603

6. rxn07435, EC 1.2.4.4
   Lipoamide + 2-Methyl-1-hydroxybutyl-TPP <=> TPP + S-(2-Methylbutanoyl)-dihydrolipoamide-E  (cytosol)
   Genes: BMAA2013 and BMAA2012
   KEGG R07604

7. rxn07433, EC 1.2.4.4
   Lipoamide + 3-Methyl-1-hydroxybutyl-TPP <=> TPP + S-(3-Methylbutanoyl)-dihydrolipoamide-E  (cytosol)
   Genes: BMAA2013 and BMAA2012
   KEGG R07602

8. rxn07430, EC 1.2.4.4
   TPP + H+ + 3-Methyl-2-oxobutanoate => CO2 + 2-Methyl-1-hydroxypropyl-TPP  (cytosol)
   Genes: BMAA2013 and BMAA2012
   KEGG R07599

9. rxn07432, EC 1.2.4.4
   TPP + H+ + 4MOP <=> CO2 + 3-Methyl-1-hydroxybutyl-TPP  (cytosol)
   Genes: BMAA2013 and BMAA2012
   KEGG R07601

10. 3-methylbutanoyl-CoA:enzyme N6-(dihydrolipoyl)lysine S-(3-methylbutanoyl)transferase, EC 2.3.1.168
   Dihydrolipoamide + Isovaleryl-CoA <=> CoA + S-(3-Methylbutanoyl)-dihydrolipoamide-E  (cytosol)
   Genes: BMAA2011
   KEGG R04097

11. (S)-2-methylbutanoyl-CoA:enzyme N6-(dihydrolipoyl)lysine S-(2-methylbutanoyl)transferase, EC 2.3.1.168
   Dihydrolipoamide + 2-Methylbutyryl-CoA <=> CoA + S-(2-Methylbutanoyl)-dihydrolipoamide-E  (cytosol)
   Genes: BMAA2011
   KEGG R03174

12. (S)-3-Hydroxy-3-methylglutaryl-CoA hydro-lyase (trans-3-methylglutaconyl-CoA-forming), EC 4.2.1.18
   HMG-CoA <=> H2O + 3-Methylglutaconyl-CoA  (cytosol)
   Genes: BMAA0804 and BMAA1215
   KEGG R02085

13. 3-Methylcrotonoyl-CoA:carbon-dioxide ligase (ADP-forming), EC 6.4.1.4
   ATP + H2CO3 + Dimethylacryloyl-CoA <=> ADP + Phosphate + H+ + 3-Methylglutaconyl-CoA  (cytosol)
   Genes: BMAA0805 or BMAA0803
   KEGG R04138

14. L-Isoleucine:2-oxoglutarate aminotransferase, EC 2.6.1.42
   2-Oxoglutarate + L-Isoleucine <=> L-Glutamate + 3MOP  (cytosol)
   Genes: BMA0293
   KEGG R02199

15. L-Valine:2-oxoglutarate aminotransferase, EC 2.6.1.42, 2.6.1.6
   2-Oxoglutarate + L-Valine <=> L-Glutamate + 3-Methyl-2-oxobutanoate  (cytosol)
   Genes: BMA0293
   KEGG R01214

16. L-Leucine:2-oxoglutarate aminotransferase, EC 2.6.1.42, 2.6.1.6, 2.6.1.67
   2-Oxoglutarate + L-Leucine <=> L-Glutamate + 4MOP  (cytosol)
   Genes: BMA0293
   KEGG R01090

17. (S)-3-Hydroxyisobutyryl-CoA hydro-lyase, EC 4.2.1.17
   H2O + Methacrylyl-CoA <=> (S)-3-Hydroxyisobutyryl-CoA  (cytosol)
   Genes: BMA1244 and BMA0198 and BMAA1216 and BMA3234 and BMA0076 and BMA1438 and BMA0200
   KEGG R04224

18. (2S,3S)-3-Hydroxy-2-methylbutanoyl-CoA hydro-liase, EC 4.2.1.17
   2-methyl-3-hydroxy-butyryl-CoA <=> H2O + Tiglyl-CoA  (cytosol)
   Genes: BMA1244 and BMA0198 and BMAA1216 and BMA3234 and BMA0076 and BMA1438 and BMA0200
   KEGG R04204

19. 3-Methylbutanoyl-CoA:(acceptor) 2,3-oxidoreductase, EC 1.3.8.4, 1.3.99.10, 1.3.99.3
   FADH2 + Dimethylacryloyl-CoA => FAD + H+ + Isovaleryl-CoA  (cytosol)
   Genes: BMAA0802
   KEGG R04095

20. L-Alanine:3-oxopropanoate aminotransferase, EC 2.6.1.18
   L-Alanine + 3-Oxo-2-methylpropanoate <=> Pyruvate + L-3-Amino-isobutyrate  (cytosol)
   Genes: BMA2175 and BMAA1380
   KEGG R04187